Energy Production and Conversion in an organism or community that the file does not name
Subsystem of SRR9205979.asm1 (Gibbons-Lab/2021_microbiome_course_data), a genome-scale metabolic model of an organism or community that the file does not name. It holds 3 reactions and 3 genes.
The model file names no subsystems; reactions are grouped by the subsystem or pathway that their identifiers have in BiGG, VMH, KEGG or MetaCyc, so a group may be only a fragment of its pathway.

1. Acetyl-CoA synthetase (ACS_1)
   Acetate + ATP + CoA → Acetyl-CoA + AMP + Diphosphate  (cytosol)
   Genes: k141_0_53

2. Phosphofructokinase (s7p) (PFK_4)
   ATP + Sedoheptulose 7-phosphate → ADP + Sedoheptulose 1,7-bisphosphate + H+  (cytosol)
   Genes: k141_0_108

3. Succinate dehydrogenase dehydrogenase (menaquinone 8 as acceptor) (SUCD2)
   FAD + 2 H+ + Menaquinone 7 + Succinate → FADH2 + Fumarate + Menaquinol 7  (cytosol)
   Genes: k141_0_121